One subsystem of iHsaEC21_CLEAN_with_HMPV_VBOF (MSBIDynamics/HMPV-Host-VBOF), a genome-scale metabolic model of an organism or community that the file does not name: 4 reactions and 23 genes.
The model file names no subsystems; reactions are grouped by the subsystem or pathway that their identifiers have in BiGG, VMH, KEGG or MetaCyc, so a group may be only a fragment of its pathway.

1. RXN66-478, EC 1.1.1.1
   phytol + Nicotinamide adenine dinucleotide <-> phytenal + Nicotinamide adenine dinucleotide - reduced + H+  (CCO-CYTOSOL)
   Genes: ADH1B or ADH4 or ADH6 or ADH7 or ZADH2 or PTGR2

2. RXN66-479, EC 1.2.1.3
   phytenal + H2O + Nicotinamide adenine dinucleotide <-> phytenate + Nicotinamide adenine dinucleotide - reduced + 2 H+  (CCO-CYTOSOL)
   Genes: AOX2 or ALDH9A1 or ALDH1B1 or ALDH3A2 or ALDH2 or ALDH3B1 or ALDH3A1 or ALDH3B2

3. RXN66-480, EC 6.2.1.3
   phytenate + ATP + Coenzyme A <-> phytenoyl-CoA + AMP + Diphosphate  (CCO-CYTOSOL)
   Genes: ACSM6 or ACSM5 or ACSM2A or ACSM1 or ACSL1 or ACSM2B or ACSM3 or ACSM4

4. RXN66-482, EC 1.3.1.38
   phytenoyl-CoA + NADPH + H+ <-> phytanoyl-CoA + Nicotinamide adenine dinucleotide phosphate  (CCO-CYTOSOL)
   Genes: PECR

Subsystem: phytol degradation